Pathway: Shigellosis - Enterobacter hormaechei subsp. hoffmannii ECR091
KEGG pathway eclc05131
Organism: Enterobacter hormaechei subsp. hoffmannii ECR091 (Prokaryotes > Bacteria > Enterobacteria > Enterobacter)
Projected from a reference pathway through KEGG orthologs, so not all of it need apply to this organism.
Class: Human Diseases > Infectious disease: bacterial

Shigellosis, or bacillary dysentery, is an intestinal infection caused by Shigella, a genus of enterobacteria. Shigella are potential food-borne pathogens that are capable of colonizing the intestinal epithelium by exploiting epithelial-cell functions and circumventing the host innate immune response. During basolateral entry into the host-cell cytoplasm, Shigella deliver a subset of effectors into the host cells through the type III secretion system. The effectors induce membrane ruffling through the stimulation of the Rac1-WAVE-Arp2/3 pathway, enabling bacterial entry into the epithelial cells. During multiplication within the cells, Shigella secrete another subset of effectors. VirG induces actin polymerization at one pole of the bacteria, allowing the bacteria to spread intracellularly and to infect adjacent cells. OspF, OspG and IpaH(9.8) downregulate the production of proinflammatory cytokines such as IL-8, helping bacteria circumvent the innate immune response.

Genes
* ECR091_13495: flagellin [K02406]
* ECR091_16050: flagellin [K02406]
* ECR091_00535: fimbrial protein [K07345]
* ECR091_00635: oxidoreductase [K07345]
* ECR091_00655: fimbrial protein [K07345]
* ECR091_03885: major fimbrial protein StkA [K07345]
* ECR091_04520: fimbrial protein [K07345]
* ECR091_04535: hypothetical protein [K07345]
* ECR091_09000: fimbrial protein [K07345]
* ECR091_10655: major fimbrial protein SthE [K07345]
* ECR091_10675: fimbrial protein [K07345]
* ECR091_10680: hypothetical protein [K07345]
* ECR091_21225: pilus assembly protein FimA [K07345]
* ECR091_21240: fimbrial protein [K07345]
* ECR091_21665: fimbrial protein [K07345]
